Glycerophospholipid metabolism in Lactococcus garvieae (strain ATCC 49156 / DSM 6783 / NCIMB 13208 / YT-3)
Subsystem of Path2Models BMID000000141281, a genome-scale metabolic model of Lactococcus garvieae (strain ATCC 49156 / DSM 6783 / NCIMB 13208 / YT-3). It holds 16 reactions and 23 genes.
The model assigns no subsystems; reactions are grouped by the KEGG pathway of their KEGG reaction, so a group may be only a fragment of its pathway. Arrows are two-way because the pipeline did not curate directions.

1. sn-Glycero-3-phosphoethanolamine glycerophosphohydrolase (MNXR2803_i), EC 3.1.4.2, 3.1.4.46
   H2O + sn-glycero-3-phosphoethanolamine zwitterion <=> H(+) + ethanolamine + sn-glycerol 3-phosphate(2-)  (intracellular)
   Genes: LCGT_0034 or LCGT_1189

2. acyl-CoA:sn-glycerol-3-phosphate 1-O-acyltransferase (MNXR6027_i), EC 2.3.1.15
   CoA + 1-acyl-sn-glycerol 3-phosphate <=> acyl-CoA + sn-glycerol 3-phosphate(2-)  (intracellular)
   Genes: LCGT_0039 or LCGT_1298 or MetaCyc_GH14_1319_MONOMER

3. acyl-CoA:1-acyl-sn-glycerol-3-phosphate 2-O-acyltransferase (MNXR7806_i), EC 2.3.1.51
   a 1,2-diacylglycerol-3-phosphate + CoA <=> 1-acyl-sn-glycerol 3-phosphate + acyl-CoA  (intracellular)
   Genes: LCGT_0061 or MetaCyc_GH14_69_MONOMER

4. sn-Glycerol-3-phosphate:NAD+ 2-oxidoreductase (MNXR2438_i), EC 1.1.1.261, 1.1.1.8, 1.1.1.94
   H(+) + NADH(2-) + glycerone phosphate <=> sn-glycerol 3-phosphate(2-) + NAD(+)  (intracellular)
   Genes: LCGT_1330

5. sn-Glycerol-3-phosphate:NADP+ 2-oxidoreductase (MNXR2439_i), EC 1.1.1.261, 1.1.1.94
   H(+) + NADPH + glycerone phosphate <=> NADP(+) + sn-glycerol 3-phosphate(2-)  (intracellular)
   Genes: LCGT_1330 or MetaCyc_GH14_806_MONOMER or MetaCyc_GH14_1351_MONOMER

6. sn-Glycero-3-phosphocholine glycerophosphohydrolase (MNXR2802_i), EC 3.1.4.2, 3.1.4.46
   H2O + L-alpha-glycerophosphocholine <=> H(+) + sn-glycerol 3-phosphate(2-) + choline  (intracellular)
   Genes: LCGT_0034 or LCGT_1189

7. CDP-diacylglycerol:sn-glycerol-3-phosphate 3-phosphatidyltransferase (MNXR1099_i), EC 2.7.8.5
   H(+) + CMP + 3-(3-sn-phosphatidyl)-sn-glycerol 1-phosphate <=> a CDP-diacylglycerol + sn-glycerol 3-phosphate(2-)  (intracellular)
   Genes: LCGT_1688 or MetaCyc_GH14_1730_MONOMER

8. CTP:phosphatidate cytidyltransferase (MNXR5890_i), EC 2.7.7.41
   H(+) + diphosphate(3-) + a CDP-diacylglycerol <=> H(+) + a 1,2-diacylglycerol-3-phosphate + CTP(3-)  (intracellular)
   Genes: LCGT_1832 or MetaCyc_GH14_1888_MONOMER

9. ATP:1,2-diacylglycerol 3-phosphotransferase (MNXR1417_i), EC 2.7.1.107
   H(+) + a 1,2-diacylglycerol-3-phosphate + ADP <=> ATP + 1,2-diacyl-sn-glycerol  (intracellular)
   Genes: LCGT_0776 or MetaCyc_GH14_793_MONOMER

10. 1,2-diacyl-sn-glycerol 3-phosphate phosphohydrolase (MNXR4097_i), EC 3.1.3.4, 3.1.3.81
   1,2-diacyl-sn-glycerol + phosphate <=> a 1,2-diacylglycerol-3-phosphate + H2O  (intracellular)
   Genes: LCGT_0776

11. CTP:1,2-diacyl-sn-glycerol 3-phosphotransferase (MNXR61271_i), EC 2.7.1.174
   H(+) + a 1,2-diacylglycerol-3-phosphate + CDP <=> 1,2-diacyl-sn-glycerol + CTP(3-)  (intracellular)
   Genes: LCGT_0776

12. CTP:sn-glycerol-3-phosphate cytidylyltransferase (MNXR2434_i), EC 2.7.7.39
   H(+) + diphosphate(3-) + CDP-glycerol(2-) <=> H(+) + CTP(3-) + sn-glycerol 3-phosphate(2-)  (intracellular)
   Genes: MetaCyc_GH14_1256_MONOMER

13. CDP-diacylglycerol:phosphatidylglycerol 3-phosphatidyltransferase (MNXR59314_i), EC 2.7.8.-, 2.7.8.5
   H(+) + CMP + a cardiolipin <=> a CDP-diacylglycerol + sn-glycerol 3-phosphate(2-)  (intracellular)
   Genes: LCGT_0751 or LCGT_1927 or MetaCyc_GH14_768_MONOMER or MetaCyc_GH14_1998_MONOMER

14. R07390 (MNXR56282_i), EC 2.7.8.-
   alditol + a cardiolipin <=> 2 sn-glycerol 3-phosphate(2-)  (intracellular)
   Genes: LCGT_0751 or LCGT_1927 or MetaCyc_GH14_768_MONOMER or MetaCyc_GH14_1998_MONOMER

15. Phosphatidylglycerophosphate phosphohydrolase (MNXR56093_i), EC 3.1.3.27
   H2O + 3-(3-sn-phosphatidyl)-sn-glycerol 1-phosphate <=> sn-glycerol 3-phosphate(2-) + phosphate  (intracellular)

16. Geranylgeranyl diphosphate:sn-glyceryl phosphate geranylgeranyltransferase (MNXR57044_i), EC 2.5.1.41
   diphosphate(3-) + sn-3-O-(geranylgeranyl)glycerol 1-phosphate(2-) <=> sn-glycerol 1-phosphate(2-) + Geranylgeranyl diphosphate  (intracellular)
   Genes: MetaCyc_GH14_106_MONOMER or MetaCyc_GH14_816_MONOMER

Genes: LCGT_0061, MetaCyc_GH14_69_MONOMER, LCGT_0039, LCGT_1298, MetaCyc_GH14_1319_MONOMER, LCGT_0776, MetaCyc_GH14_793_MONOMER, LCGT_0034, LCGT_1189, LCGT_1330, MetaCyc_GH14_806_MONOMER, MetaCyc_GH14_1351_MONOMER, LCGT_1832, MetaCyc_GH14_1888_MONOMER, LCGT_1688, MetaCyc_GH14_1730_MONOMER, LCGT_0751, LCGT_1927, MetaCyc_GH14_768_MONOMER, MetaCyc_GH14_1998_MONOMER, MetaCyc_GH14_106_MONOMER, MetaCyc_GH14_816_MONOMER, MetaCyc_GH14_1256_MONOMER